Mannheimia succiniciproducens MBEL55E SEED model (ModelSEED/ProjectNotebooks): Isoprenoid Biosynthesis
Organism: [Mannheimia] succiniciproducens MBEL55E
3 reactions and 2 genes.

1. MECDPDH
   NADH + H+ + 2-C-methyl-D-erythritol2-4-cyclodiphosphate → H2O + NAD + 1-Hydroxy-2-methyl-2-butenyl 4-diphosphate  (cytosol)
   Genes: peg.1805

2. 1-hydroxy-2-methyl-2-(E)-butenyl 4-diphosphate reductase (ipdp), EC 1.17.1.2
   NADH + H+ + 1-Hydroxy-2-methyl-2-butenyl 4-diphosphate → H2O + NAD + Isopentenyldiphosphate  (cytosol)
   Genes: peg.1640

3. 1-hydroxy-2-methyl-2-(E)-butenyl 4-diphosphate reductase (dmpp), EC 1.17.1.2
   NADH + H+ + 1-Hydroxy-2-methyl-2-butenyl 4-diphosphate → H2O + NAD + DMAPP  (cytosol)
   Genes: peg.1640

Genes: peg.1640, peg.1805